One subsystem of lane122s000542_bin.1.s (franciscozorrilla/soil_auxo), a genome-scale metabolic model of an organism or community that the file does not name: 7 reactions.
The model file names no subsystems; reactions are grouped by the subsystem or pathway that their identifiers have in BiGG, VMH, KEGG or MetaCyc, so a group may be only a fragment of its pathway.

1. Fatty acid  CoA ligase  tetradecenoate, EC 6.2.1.3
   ATP + Coenzyme A + Tetradecenoate (n-C14:1) → AMP + Diphosphate + Tetradecenoyl-CoA (n-C14:1CoA)  (cytosol)

2. Fatty acid  CoA ligase  hexanoate
   ATP + Coenzyme A + Hexanoate (n-C6:0) → AMP + Hexanoyl-CoA (n-C6:0CoA) + Diphosphate  (cytosol)

3. Fatty acid oxidation (octadecanoate)
   ATP + 9 Coenzyme A + 8 Flavin adenine dinucleotide oxidized + 8 H2O + 8 Nicotinamide adenine dinucleotide + Octadecanoate (n-C18:0) → 9 Acetyl-CoA + AMP + 8 Flavin adenine dinucleotide reduced + 8 H+ + 8 Nicotinamide adenine dinucleotide - reduced + Diphosphate  (cytosol)

4. Fatty acid synthase  n C100, EC 2.3.1.85
   3 H+ + Malonyl CoA + 2 Nicotinamide adenine dinucleotide phosphate - reduced + Octanoate (n-C8:0) → CO2 + Coenzyme A + Decanoate (n-C10:0) + H2O + 2 Nicotinamide adenine dinucleotide phosphate  (cytosol)

5. Fatty acid synthase  n C120, EC 2.3.1.85
   Decanoate (n-C10:0) + 3 H+ + Malonyl CoA + 2 Nicotinamide adenine dinucleotide phosphate - reduced → CO2 + Coenzyme A + Dodecanoate (n-C12:0) + H2O + 2 Nicotinamide adenine dinucleotide phosphate  (cytosol)

6. Fatty acid synthase  n C140, EC 2.3.1.85
   Dodecanoate (n-C12:0) + 3 H+ + Malonyl CoA + 2 Nicotinamide adenine dinucleotide phosphate - reduced → CO2 + Coenzyme A + H2O + 2 Nicotinamide adenine dinucleotide phosphate + Tetradecanoate (n-C14:0)  (cytosol)

7. Fatty acid oxidation (tetradecanoate)
   ATP + 7 Coenzyme A + 6 Flavin adenine dinucleotide oxidized + 6 H2O + 6 Nicotinamide adenine dinucleotide + Tetradecanoate (n-C14:0) → 7 Acetyl-CoA + AMP + 6 Flavin adenine dinucleotide reduced + 6 H+ + 6 Nicotinamide adenine dinucleotide - reduced + Diphosphate  (cytosol)

Subsystem: Fatty Acid Metabolism